C5-Branched dibasic acid metabolism - Burkholderia pseudomallei NAU35A-3
KEGG pathway bpsa00660
Organism: Burkholderia pseudomallei NAU35A-3 (Prokaryotes > Bacteria > Betaproteobacteria > Burkholderia)
Genes are placed on KEGG's reference pathway by orthology. The organism may not use every step.
Class: Metabolism > Carbohydrate metabolism

Isoleucine biosynthesis, pyruvate => 2-oxobutanoate (module M00535, partly present):
(1) Pyruvate => (R)-2-Methylmalate. Reaction R07399. No gene is listed for this step.
(2) (R)-2-Methylmalate <=> 2-Methylmaleate. (R)-2-Methylmalate <=> 2-Methylmaleate + H2O (R03896, EC 4.2.1.35). Catalysed by 3-isopropylmalate/(R)-2-methylmalate dehydratase large subunit: leuC (BBU_4319); 3-isopropylmalate/(R)-2-methylmalate dehydratase small subunit: leuD (BBU_4321).
(3) 2-Methylmaleate <=> D-erythro-3-Methylmalate. 2-Methylmaleate + H2O <=> D-erythro-3-Methylmalate (R03898, EC 4.2.1.35). Catalysed by 3-isopropylmalate/(R)-2-methylmalate dehydratase large subunit: leuC; 3-isopropylmalate/(R)-2-methylmalate dehydratase small subunit: leuD.
(4) D-erythro-3-Methylmalate <=> 2-Oxobutanoate. 2-Oxobutanoate + CO2 + NADH + H+ <=> D-erythro-3-Methylmalate + NAD+ (R00994, EC 1.1.1.85). Catalysed by 3-isopropylmalate dehydrogenase: leuB (BBU_4322).

Further reactions:
* Pyruvate => (S)-2-Acetolactate. (S)-2-Acetolactate + CO2 <=> 2 Pyruvate (R00226, EC 2.2.1.6). Catalysed by acetolactate synthase I/II/III large subunit: ilvB (BBU_1009), BBU_2169, BBU_4131, BBU_5129, BBU_5635; acetolactate synthase I/III small subunit: ilvN (BBU_1008).
* Itaconate <=> Itaconyl-CoA. ATP + Itaconate + CoA <=> ADP + Orthophosphate + Itaconyl-CoA (R02404, EC 6.2.1.5). Catalysed by succinyl-CoA synthetase alpha subunit: sucD (BBU_1399); succinyl-CoA synthetase beta subunit: sucC (BBU_1400).
* Itaconyl-CoA <=> Itaconate. Succinyl-CoA + Itaconate <=> Succinate + Itaconyl-CoA (R02407, EC 2.8.3.-). Catalysed by itaconate CoA-transferase: abfT-1 (BBU_4390).
* (3S)-Citramalyl-CoA <=> Pyruvate. (3S)-Citramalyl-CoA <=> Acetyl-CoA + Pyruvate (R00237, EC 4.1.3.25). Catalysed by (S)-citramalyl-CoA lyase: BBU_4388.
* (3S)-Citramalyl-CoA <=> Itaconyl-CoA. (3S)-Citramalyl-CoA <=> Itaconyl-CoA + H2O (R02491, EC 4.2.1.56). Catalysed by itaconyl-CoA hydratase: BBU_4389.
